One subsystem of Path2Models BMID000000142272, a genome-scale metabolic model of Francisella tularensis subsp. holarctica FSC200: 1 reaction and 1 gene.
The model assigns no subsystems; reactions are grouped by the KEGG pathway of their KEGG reaction, so a group may be only a fragment of its pathway. Arrows are two-way because the pipeline did not curate directions.

1. R04872, EC 1.21.3.1
   isopenicillin N(1-) + 2 H2O ⇌ N-[(5S)-5-ammonio-5-carboxylatopentanoyl]-L-cysteinyl-D-valinate + dioxygen  (intracellular)
   Genes: FTS_1690

Subsystem: Penicillin and cephalosporin biosynthesis